SRR22360819_bin.4 (ParkinsonLab/Chicken_microbiome): phosphopantothenate biosynthesis I
Organism: an organism or community that the file does not name
3 reactions and 1 gene.

1. ATP:pantothenate 4'-phosphotransferase (rxn02128_c0), EC 2.7.1.33
   ATP + Pantetheine → H+ + ADP + Phosphopantetheine  (cytosol)
   Genes: k141_135964_17765_18541
   KEGG R02971; MetaNetX MNXR95885

2. ATP:pantothenate 4'-phosphotransferase (rxn03047_c0), EC 2.7.1.33
   ATP + N-Pantothenoylcysteine → H+ + ADP + (R)-4'-Phosphopantothenoyl-L-cysteine  (cytosol)
   Genes: k141_135964_17765_18541
   KEGG R04391; MetaNetX MNXR95866

3. ATP:pantothenate 4'-phosphotransferase (rxn12510_c0), EC 2.7.1.33
   ATP + PAN → H+ + ADP + 4-phosphopantothenate  (cytosol)
   Genes: k141_135964_17765_18541
   KEGG R03018; MetaNetX MNXR103050